One subsystem of 1653435.0 (lanl/friendlyNets), a genome-scale metabolic model of Merdimonas faecis: 12 reactions and 8 genes.
The model file names no subsystems; reactions are grouped by the subsystem or pathway that their identifiers have in BiGG, VMH, KEGG or MetaCyc, so a group may be only a fragment of its pathway.

reaction | equation | compartment | EC | gene rule | PMID
ATP:thiamine diphosphotransferase | ATP + Thiamin → TPP + AMP + H+ | cytosol | 2.7.6.2 | BKD12_RS12750 | -
1-Deoxy-D-xylulose-5-phosphate pyruvate-lyase (carboxylating) | Pyruvate + H+ + Glyceraldehyde3-phosphate → CO2 + 1-deoxy-D-xylulose5-phosphate | cytosol | 2.2.1.7 | WP_270644309.1 | -
2-(2-carboxy-4-methylthiazol-5-yl)ethyl phosphate isomerase | (2R,5Z)-4-methyl-5-[2-(phosphonatooxy)ethylidene]-2,5-dihydro-1,3-thiazole-2-carboxylate → 2-(2-Carboxy-4-methylthiazol-5-yl)ethyl phosphate | cytosol | 5.3.99.10 | WP_270644986.1 | -
thiamine-phosphate diphosphorylase | 2 H+ + 4-Amino-2-methyl-5-diphosphomethylpyrimidine + 2-(2-Carboxy-4-methylthiazol-5-yl)ethyl phosphate → CO2 + PPi + Thiamine phosphate | cytosol | 2.5.1.3 | WP_270644257.1 | -
ATP:thiamin-phosphate phosphotransferase | ATP + H+ + Thiamine phosphate → ADP + TPP | cytosol | 2.7.4.16 | WP_270644563.1 | -
Thiamin hydrolase | H2O + Thiamin → H+ + Toxopyrimidine + 4-Methyl-5--2-hydroxyethyl-thiazole | cytosol | 3.5.99.2 | - | -
ATP:4-amino-5-hydroxymethyl-2-methylpyrimidine 5-phosphotransferase | Toxopyrimidine + ATP → 4-Amino-5-phosphomethyl-2-methylpyrimidine + ADP + H+ | cytosol | 2.7.1.49 | WP_270644255.1 | -
ATP:4-amino-2-methyl-5-phosphomethylpyrimidine phosphotransferase | ATP + H+ + 4-Amino-5-phosphomethyl-2-methylpyrimidine → ADP + 4-Amino-2-methyl-5-diphosphomethylpyrimidine | cytosol | 2.7.4.7 | WP_270644255.1 | -
2-methyl-4-amino-5-hydroxymethylpyrimidine-diphosphate:4-methyl-5-(2-phosphoethyl)-thiazole 2-methyl-4-aminopyridine-5-methenyltransferase | 4-Methyl-5--2-phosphoethyl-thiazole + 4-Amino-2-methyl-5-diphosphomethylpyrimidine → Thiamine phosphate + PPi | cytosol | 2.5.1.3 | WP_270644257.1 | -
thiC (gene name) | S-Adenosyl-L-methionine + AIR ⇌ CO + Formate + L-Methionine + H+ + 4-Amino-5-phosphomethyl-2-methylpyrimidine + 5'-Deoxyadenosine | cytosol | 4.1.99.17 | WP_270643676.1 | -
rxn02485 | Toxopyrimidine → AIR | cytosol | - | - | -
ATP:4-methyl-5-(2-hydroxyethyl)-thiazole 2-phosphotransferase | 4-Methyl-5--2-hydroxyethyl-thiazole + ATP → ADP + H+ + 4-Methyl-5--2-phosphoethyl-thiazole | cytosol | 2.7.1.50 | WP_270644258.1 | -

Subsystem: Thiamine metabolism